Pathway: Metabolic pathways - Methylotenera mobilis (part 4 of 6)
KEGG pathway mmb01100
Organism: Methylotenera mobilis (Prokaryotes > Bacteria > Betaproteobacteria > Methylotenera)
Projected from a reference pathway through KEGG orthologs, so not all of it need apply to this organism.

Ubiquinone biosynthesis, prokaryotes, chorismate (+ polyprenyl-PP) => ubiquinol (module M00117, partly present):
(9) 3-Demethylubiquinol <=> Ubiquinol. S-Adenosyl-L-methionine + 3-Demethylubiquinol <=> S-Adenosyl-L-homocysteine + Ubiquinol (R12657, EC 2.1.1.64). Catalysed by 2-polyprenyl-6-hydroxyphenyl methylase / 3-demethylubiquinone-9 3-methyltransferase: Mmol_0902.

Methionine biosynthesis, aspartate => homoserine => methionine (module M00017, partly present):
(1) L-Aspartate <=> 4-Phospho-L-aspartate. Reaction R00480 (Mmol_1906), as in step 1 of module M00016.
(2) 4-Phospho-L-aspartate <=> L-Aspartate 4-semialdehyde. Reaction R02291 (Mmol_0975), as in step 2 of module M00016.
(3) L-Aspartate 4-semialdehyde <=> L-Homoserine. Reaction R01773 (Mmol_1533), as in step 3 of module M00018. Alternatively: Reaction R01775 (Mmol_1533), as in step 3 of module M00018.
(4) L-Homoserine <=> O-Succinyl-L-homoserine. Succinyl-CoA + L-Homoserine <=> CoA + O-Succinyl-L-homoserine (R01777, EC 2.3.1.46). Catalysed by homoserine O-acetyltransferase/O-succinyltransferase: Mmol_2244.
(5) O-Succinyl-L-homoserine <=> L-Cystathionine. Reaction R03260. No gene is listed for this step.
(6) From the product of step 3: L-Homoserine <=> O-Phospho-L-homoserine. Reaction R01771 (Mmol_0412), as in step 4 of module M00018.
(7) O-Phospho-L-homoserine <=> L-Cystathionine. Reaction R13363. No gene is listed for this step.
(8) L-Cystathionine <=> L-Homocysteine. Reaction R01286. No gene is listed for this step.
(9) L-Homocysteine <=> L-Methionine. 5-Methyltetrahydrofolate + L-Homocysteine <=> Tetrahydrofolate + L-Methionine (R00946, EC 2.1.1.13). Catalysed by 5-methyltetrahydrofolate--homocysteine methyltransferase: Mmol_2286. Alternatively: 5-Methyltetrahydropteroyltri-L-glutamate + L-Homocysteine <=> Tetrahydropteroyltri-L-glutamate + L-Methionine (R04405, EC 2.1.1.14). Catalysed by 5-methyltetrahydropteroyltriglutamate--homocysteine methyltransferase: Mmol_0966.

C5 isoprenoid biosynthesis, non-mevalonate pathway (module M00096, partly present):
(1) D-Glyceraldehyde 3-phosphate + Pyruvate <=> 1-Deoxy-D-xylulose 5-phosphate. Pyruvate + D-Glyceraldehyde 3-phosphate <=> 1-Deoxy-D-xylulose 5-phosphate + CO2 (R05636, EC 2.2.1.7). Catalysed by 1-deoxy-D-xylulose-5-phosphate synthase: Mmol_0604.
(2) 1-Deoxy-D-xylulose 5-phosphate <=> 2-C-Methyl-D-erythritol 4-phosphate. 2-C-Methyl-D-erythritol 4-phosphate + NADP+ <=> 1-Deoxy-D-xylulose 5-phosphate + NADPH + H+ (R05688, EC 1.1.1.267). Catalysed by 1-deoxy-D-xylulose-5-phosphate reductoisomerase: Mmol_1162.
(3) 2-C-Methyl-D-erythritol 4-phosphate <=> 4-(Cytidine 5'-diphospho)-2-C-methyl-D-erythritol. 2-C-Methyl-D-erythritol 4-phosphate + CTP <=> 4-(Cytidine 5'-diphospho)-2-C-methyl-D-erythritol + Diphosphate (R05633, EC 2.7.7.60). Catalysed by 2-C-methyl-D-erythritol 4-phosphate cytidylyltransferase: Mmol_1447.
(4) 4-(Cytidine 5'-diphospho)-2-C-methyl-D-erythritol <=> 2-Phospho-4-(cytidine 5'-diphospho)-2-C-methyl-D-erythritol. 4-(Cytidine 5'-diphospho)-2-C-methyl-D-erythritol + ATP <=> 2-Phospho-4-(cytidine 5'-diphospho)-2-C-methyl-D-erythritol + ADP (R05634, EC 2.7.1.148). Catalysed by 4-diphosphocytidyl-2-C-methyl-D-erythritol kinase: Mmol_1829.
(5) 2-Phospho-4-(cytidine 5'-diphospho)-2-C-methyl-D-erythritol <=> 2-C-Methyl-D-erythritol 2,4-cyclodiphosphate. 2-Phospho-4-(cytidine 5'-diphospho)-2-C-methyl-D-erythritol <=> 2-C-Methyl-D-erythritol 2,4-cyclodiphosphate + CMP (R05637, EC 4.6.1.12). Catalysed by 2-C-methyl-D-erythritol 2,4-cyclodiphosphate synthase: Mmol_1446.
(6) 2-C-Methyl-D-erythritol 2,4-cyclodiphosphate <=> 1-Hydroxy-2-methyl-2-butenyl 4-diphosphate. 2-C-Methyl-D-erythritol 2,4-cyclodiphosphate + 2 Reduced ferredoxin <=> 1-Hydroxy-2-methyl-2-butenyl 4-diphosphate + H2O + 2 Oxidized ferredoxin (R08689, EC 1.17.7.1). Catalysed by (E)-4-hydroxy-3-methylbut-2-enyl-diphosphate synthase: Mmol_0867. Alternatively: 1-Hydroxy-2-methyl-2-butenyl 4-diphosphate + H2O + Oxidized flavodoxin <=> 2-C-Methyl-D-erythritol 2,4-cyclodiphosphate + Reduced flavodoxin (R10859, EC 1.17.7.3). Catalysed by (E)-4-hydroxy-3-methylbut-2-enyl-diphosphate synthase: Mmol_0867.
(7) 1-Hydroxy-2-methyl-2-butenyl 4-diphosphate <=> Isopentenyl diphosphate. 1-Hydroxy-2-methyl-2-butenyl 4-diphosphate + 2 Reduced ferredoxin + 2 H+ <=> Isopentenyl diphosphate + 2 Oxidized ferredoxin + H2O (R05884, EC 1.17.7.4). Catalysed by 4-hydroxy-3-methylbut-2-en-1-yl diphosphate reductase: Mmol_2279.
(8) Isopentenyl diphosphate <=> Dimethylallyl diphosphate. Reaction R01123. No gene is listed for this step.

Reductive citrate cycle (Arnon-Buchanan cycle) (module M00173, partly present):
(1) Acetyl-CoA <=> Pyruvate. Reaction R01196 or R10866. No gene is listed for this step.
(2) Pyruvate <=> Phosphoenolpyruvate. ATP + Pyruvate + H2O <=> AMP + Phosphoenolpyruvate + Orthophosphate (R00199, EC 2.7.9.2). Catalysed by pyruvate, water dikinase: Mmol_1348.
(3) Phosphoenolpyruvate <=> Oxaloacetate. Reaction R00345. No gene is listed for this step.
- Alternative to steps 2-3: Pyruvate <=> Oxaloacetate. ATP + Pyruvate + HCO3- <=> ADP + Orthophosphate + Oxaloacetate (R00344, EC 6.4.1.1). Catalysed by pyruvate carboxylase subunit A: Mmol_1149; pyruvate carboxylase subunit B: Mmol_1150.
(4) Oxaloacetate <=> (S)-Malate. Reaction R00342. No gene is listed for this step.
(5) (S)-Malate <=> Fumarate. Reaction R01082 (Mmol_0764), as in step 7 of module M00982.
(6) Fumarate <=> Succinate. Reaction R02164 (Mmol_0759, Mmol_0760, Mmol_0757, Mmol_0758), as in step 6 of module M00982.
(7) Succinate <=> Succinyl-CoA. Reaction R00405 (Mmol_0677, Mmol_0676), as in step 7 of module M00009.
(8) Succinyl-CoA <=> 2-Oxoglutarate. Reaction R01197. No gene is listed for this step.
(9) 2-Oxoglutarate <=> Isocitrate. Reaction R00267 (Mmol_0597), as in step 3 of module M00010.
(10) Isocitrate <=> cis-Aconitate. Reaction R01900 (Mmol_0766), as in step 2 of module M00010.
(11) cis-Aconitate <=> Citrate. Reaction R01325 (Mmol_0766), as in step 2 of module M00010.
(12) Citrate <=> (3S)-Citryl-CoA. Reaction R01322. No gene is listed for this step.
(13) (3S)-Citryl-CoA <=> Oxaloacetate + Acetyl-CoA. Reaction R00354. No gene is listed for this step.

De novo pyrimidine biosynthesis, glutamine (+ PRPP) => UMP (module M00051, partly present):
(1) L-Glutamine <=> Carbamoyl phosphate. 2 ATP + L-Glutamine + HCO3- + H2O <=> 2 ADP + Orthophosphate + L-Glutamate + Carbamoyl phosphate (R00575, EC 6.3.5.5). Catalysed by carbamoyl-phosphate synthase large subunit: Mmol_1705; carbamoyl-phosphate synthase small subunit: Mmol_1706.
(2) Carbamoyl phosphate <=> N-Carbamoyl-L-aspartate. Carbamoyl phosphate + L-Aspartate <=> Orthophosphate + N-Carbamoyl-L-aspartate (R01397, EC 2.1.3.2). Catalysed by aspartate carbamoyltransferase catalytic subunit: Mmol_0635.
(3) N-Carbamoyl-L-aspartate <=> (S)-Dihydroorotate. (S)-Dihydroorotate + H2O <=> N-Carbamoyl-L-aspartate (R01993, EC 3.5.2.3). Catalysed by dihydroorotase: Mmol_0634, Mmol_2019.
(4) (S)-Dihydroorotate <=> Orotate. (S)-Dihydroorotate + Quinone <=> Orotate + Hydroquinone (R01868, EC 1.3.5.2). Catalysed by dihydroorotate dehydrogenase: Mmol_1944.
(5) Orotate + 5-Phospho-alpha-D-ribose 1-diphosphate <=> Orotidine 5'-phosphate. Orotidine 5'-phosphate + Diphosphate <=> Orotate + 5-Phospho-alpha-D-ribose 1-diphosphate (R01870, EC 2.4.2.10). Catalysed by orotate phosphoribosyltransferase: Mmol_2248.
(6) Orotidine 5'-phosphate <=> UMP. Orotidine 5'-phosphate <=> UMP + CO2 (R00965, EC 4.1.1.23). Catalysed by orotidine-5'-phosphate decarboxylase: Mmol_1521.

Thiamine biosynthesis, prokaryotes, AIR (+ DXP/glycine) => TMP/TPP (module M00895, partly present):
(1) Sulfur-carrier protein <=> Adenylyl-[sulfur-carrier protein]. Reaction R07459. No gene is listed for this step.
(2) Adenylyl-[sulfur-carrier protein] <=> Thiocarboxy-[sulfur-carrier protein]. Reaction R07461. No gene is listed for this step.
(3) New starting compound: Glycine <=> Iminoglycine. Glycine + Oxygen <=> Iminoglycine + Hydrogen peroxide (R07463, EC 1.4.3.19). Catalysed by glycine oxidase: Mmol_2171.
(4) 1-Deoxy-D-xylulose 5-phosphate + Iminoglycine + Thiocarboxy-[sulfur-carrier protein] <=> 2-[(2R,5Z)-2-Carboxy-4-methylthiazol-5(2H)-ylidene]ethyl phosphate. 1-Deoxy-D-xylulose 5-phosphate + Iminoglycine + Thiocarboxy-[sulfur-carrier protein] <=> 2-[(2R,5Z)-2-Carboxy-4-methylthiazol-5(2H)-ylidene]ethyl phosphate + Sulfur-carrier protein + 2 H2O (R10247, EC 2.8.1.10). Catalysed by thiazole synthase: Mmol_2304.
(5) 2-[(2R,5Z)-2-Carboxy-4-methylthiazol-5(2H)-ylidene]ethyl phosphate <=> 2-(2-Carboxy-4-methylthiazol-5-yl)ethyl phosphate. Reaction R09977. No gene is listed for this step.
(6) New starting compound: Aminoimidazole ribotide <=> 4-Amino-2-methyl-5-(phosphooxymethyl)pyrimidine. Aminoimidazole ribotide + S-Adenosyl-L-methionine <=> 4-Amino-2-methyl-5-(phosphooxymethyl)pyrimidine + 5'-Deoxyadenosine + L-Methionine + Formate + CO (R03472, EC 4.1.99.17). Catalysed by phosphomethylpyrimidine synthase: Mmol_0035.
(7) 4-Amino-2-methyl-5-(phosphooxymethyl)pyrimidine <=> 4-Amino-5-hydroxymethyl-2-methylpyrimidine diphosphate. ATP + 4-Amino-2-methyl-5-(phosphooxymethyl)pyrimidine <=> ADP + 4-Amino-5-hydroxymethyl-2-methylpyrimidine diphosphate (R04509, EC 2.7.4.7). Catalysed by hydroxymethylpyrimidine/phosphomethylpyrimidine kinase: Mmol_2312.
(8) 4-Amino-5-hydroxymethyl-2-methylpyrimidine diphosphate + 2-(2-Carboxy-4-methylthiazol-5-yl)ethyl phosphate <=> Thiamin monophosphate. 4-Amino-5-hydroxymethyl-2-methylpyrimidine diphosphate + 2-(2-Carboxy-4-methylthiazol-5-yl)ethyl phosphate <=> Thiamin monophosphate + Diphosphate + CO2 (R10712, EC 2.5.1.3). Catalysed by thiamine-phosphate pyrophosphorylase: Mmol_2311.
(9) Thiamin monophosphate <=> Thiamin diphosphate. ATP + Thiamin monophosphate <=> ADP + Thiamin diphosphate (R00617, EC 2.7.4.16). Catalysed by thiamine-monophosphate kinase: Mmol_1899.

Pyridoxal phosphate biosynthesis, erythrose-4P => pyridoxal-P (module M00124, partly present):
(1) D-Erythrose 4-phosphate <=> 4-Phospho-D-erythronate. Reaction R01825. No gene is listed for this step.
(2) 4-Phospho-D-erythronate <=> 2-Oxo-3-hydroxy-4-phosphobutanoate. Reaction R04210. No gene is listed for this step.
(3) 2-Oxo-3-hydroxy-4-phosphobutanoate <=> O-Phospho-4-hydroxy-L-threonine. O-Phospho-4-hydroxy-L-threonine + 2-Oxoglutarate <=> 2-Oxo-3-hydroxy-4-phosphobutanoate + L-Glutamate (R05085, EC 2.6.1.52). Catalysed by phosphoserine aminotransferase: Mmol_0990.
(4) O-Phospho-4-hydroxy-L-threonine <=> 2-Amino-3-oxo-4-phosphonooxybutyrate. O-Phospho-4-hydroxy-L-threonine + NAD+ <=> 2-Amino-3-oxo-4-phosphonooxybutyrate + NADH + H+ (R05681, EC 1.1.1.262). Catalysed by 4-hydroxythreonine-4-phosphate dehydrogenase: Mmol_0585.
(5) 2-Amino-3-oxo-4-phosphonooxybutyrate <=> 3-Amino-2-oxopropyl phosphate. 2-Amino-3-oxo-4-phosphonooxybutyrate <=> 3-Amino-2-oxopropyl phosphate + CO2 (R07406, EC 1.1.1.262). Catalysed by 4-hydroxythreonine-4-phosphate dehydrogenase: Mmol_0585.
(6) 3-Amino-2-oxopropyl phosphate <=> Pyridoxine phosphate. 3-Amino-2-oxopropyl phosphate + 1-Deoxy-D-xylulose 5-phosphate <=> Pyridoxine phosphate + Orthophosphate + 2 H2O (R05838, EC 2.6.99.2). Catalysed by pyridoxine 5-phosphate synthase: Mmol_1630.
(7) Pyridoxine phosphate <=> Pyridoxal phosphate. Reaction R00278. No gene is listed for this step.

Denitrification, nitrate => nitrogen (module M00529, partly present):
(1) Nitrate <=> Nitrite. Reaction R00798 (Mmol_1648), as in step 1 of module M00531.
(2) Nitrite <=> Nitric oxide. Nitric oxide + H2O + Ferricytochrome c <=> Nitrite + Ferrocytochrome c + H+ (R00783, EC 1.7.2.1). Catalysed by nitrite reductase (NO-forming): Mmol_1061. Alternatively: Nitric oxide + H2O + Oxidized azurin <=> Nitrite + Reduced azurin + H+ (R00785, EC 1.7.2.1). Catalysed by nitrite reductase (NO-forming): Mmol_1061.
(3) Nitric oxide <=> Nitrous oxide. 2 Nitric oxide + 2 Ferrocytochrome c + 2 H+ <=> Nitrous oxide + 2 Ferricytochrome c + H2O (R00294, EC 1.7.2.5). Catalysed by nitric oxide reductase subunit C: Mmol_1050; nitric oxide reductase subunit B: Mmol_1051.
(4) Nitrous oxide <=> Nitrogen. Reaction R02804. No gene is listed for this step.

Adenine ribonucleotide degradation, AMP => Urate (module M00958, partly present):
(1) AMP <=> IMP. Reaction R00181. No gene is listed for this step.
(2) IMP <=> Inosine. IMP + H2O <=> Inosine + Orthophosphate (R01126, EC 3.1.3.5). Catalysed by 5'/3'-nucleotidase: Mmol_0739.
(3) From the substrate of step 1: AMP <=> Adenosine. AMP + H2O <=> Adenosine + Orthophosphate (R00183, EC 3.1.3.5). Catalysed by 5'/3'-nucleotidase: Mmol_0739.
(4) Adenosine <=> Inosine. Adenosine + H2O <=> Inosine + Ammonia (R01560, EC 3.5.4.4). Catalysed by purine-nucleoside/S-methyl-5'-thioadenosine phosphorylase / adenosine deaminase: Mmol_0879.
(5) Inosine <=> Hypoxanthine. Inosine + Orthophosphate <=> Hypoxanthine + alpha-D-Ribose 1-phosphate (R01863, EC 2.4.2.1). Catalysed by purine-nucleoside/S-methyl-5'-thioadenosine phosphorylase / adenosine deaminase: Mmol_0879; purine/pyrimidine-nucleoside phosphorylase: Mmol_0969.
(6) Hypoxanthine <=> Xanthine. Reaction R01768 or R01769. No gene is listed for this step.
(7) Xanthine <=> Urate. Reaction R02103 or R02107. No gene is listed for this step.

Methanofuran biosynthesis (module M00935, partly present):
(1) D-Glyceraldehyde 3-phosphate <=> (5-Formylfuran-3-yl)methyl phosphate. (5-Formylfuran-3-yl)methyl phosphate + Orthophosphate + 2 H2O <=> 2 D-Glyceraldehyde 3-phosphate (R10935, EC 4.2.3.153). Catalysed by (5-formylfuran-3-yl)methyl phosphate synthase: Mmol_0899.
(2) (5-Formylfuran-3-yl)methyl phosphate <=> [5-(Aminomethyl)furan-3-yl]methyl phosphate. Reaction R11038. No gene is listed for this step.
(3) [5-(Aminomethyl)furan-3-yl]methyl phosphate <=> [5-(Aminomethyl)furan-3-yl]methyl diphosphate. [5-(Aminomethyl)furan-3-yl]methyl phosphate + ATP <=> [5-(Aminomethyl)furan-3-yl]methyl diphosphate + ADP (R11039, EC 2.7.4.31). Catalysed by 5-(aminomethyl)-3-furanmethanol phosphate kinase: Mmol_1332.
(4) New starting compound: L-Tyrosine <=> Tyramine. Reaction R00736. No gene is listed for this step.
(5) Tyramine <=> gamma-Glutamyltyramine. ATP + Tyramine + L-Glutamate <=> ADP + Orthophosphate + gamma-Glutamyltyramine (R10902, EC 6.3.4.24). Catalysed by tyramine---L-glutamate ligase: Mmol_1335.
(6) [5-(Aminomethyl)furan-3-yl]methyl diphosphate + gamma-Glutamyltyramine <=> (4-{4-[2-(gamma-L-Glutamylamino)ethyl]phenoxymethyl}furan-2-yl)methanamine. [5-(Aminomethyl)furan-3-yl]methyl diphosphate + gamma-Glutamyltyramine <=> (4-{4-[2-(gamma-L-Glutamylamino)ethyl]phenoxymethyl}furan-2-yl)methanamine + Diphosphate (R11040, EC 2.5.1.131). Catalysed by (4-(4-[2-(gamma-L-glutamylamino)ethyl]phenoxymethyl)furan-2-yl)methanamine synthase: Mmol_1334.

Tyrosine biosynthesis, chorismate => HPP => tyrosine (module M00025, partly present):
(1) Chorismate <=> Prephenate (R01715, EC 5.4.99.5). Catalysed by chorismate mutase / prephenate dehydratase: Mmol_0991.
(2) Prephenate <=> 3-(4-Hydroxyphenyl)pyruvate. Prephenate + NAD+ <=> 3-(4-Hydroxyphenyl)pyruvate + CO2 + NADH + H+ (R01728, EC 1.3.1.12). Catalysed by prephenate dehydrogenase: Mmol_1515.
(3) 3-(4-Hydroxyphenyl)pyruvate <=> L-Tyrosine. L-Tyrosine + 2-Oxoglutarate <=> 3-(4-Hydroxyphenyl)pyruvate + L-Glutamate (R00734, EC 2.6.1.1, 2.6.1.9). Catalysed by aspartate aminotransferase: Mmol_1188; histidinol-phosphate aminotransferase: Mmol_0312, Mmol_0992.

Methionine degradation (module M00035, partly present):
(1) L-Methionine <=> S-Adenosyl-L-methionine. Orthophosphate + Diphosphate + S-Adenosyl-L-methionine <=> ATP + L-Methionine + H2O (R00177, EC 2.5.1.6). Catalysed by S-adenosylmethionine synthetase: Mmol_2193.
(2) S-Adenosyl-L-methionine <=> S-Adenosyl-L-homocysteine. S-Adenosyl-L-methionine + DNA cytosine <=> S-Adenosyl-L-homocysteine + 5-Methylcytosine in DNA (R04858, EC 2.1.1.37). Catalysed by DNA (cytosine-5)-methyltransferase 1: Mmol_0482, Mmol_1848.
(3) S-Adenosyl-L-homocysteine <=> L-Homocysteine. S-Adenosyl-L-homocysteine + H2O <=> Adenosine + L-Homocysteine (R00192, EC 3.13.2.1). Catalysed by adenosylhomocysteinase: Mmol_2191.
(4) L-Serine + L-Homocysteine <=> L-Cystathionine. Reaction R01290. No gene is listed for this step.

C1-unit interconversion, prokaryotes (module M00140, partly present):
(1) Tetrahydrofolate <=> 5,10-Methylenetetrahydrofolate. 5,10-Methylenetetrahydrofolate + Glycine + H2O <=> Tetrahydrofolate + L-Serine (R00945, EC 2.1.2.1). Catalysed by glycine hydroxymethyltransferase: Mmol_1559.
(2) 5,10-Methylenetetrahydrofolate <=> 5,10-Methenyltetrahydrofolate. 5,10-Methylenetetrahydrofolate + NADP+ <=> 5,10-Methenyltetrahydrofolate + NADPH (R01220, EC 1.5.1.5). Catalysed by methylenetetrahydrofolate dehydrogenase (NADP+) / methenyltetrahydrofolate cyclohydrolase: Mmol_0217.
(3) 5,10-Methenyltetrahydrofolate <=> 10-Formyltetrahydrofolate. 5,10-Methenyltetrahydrofolate + H2O <=> 10-Formyltetrahydrofolate + H+ (R01655, EC 3.5.4.9). Catalysed by methylenetetrahydrofolate dehydrogenase (NADP+) / methenyltetrahydrofolate cyclohydrolase: Mmol_0217.
(4) 10-Formyltetrahydrofolate <=> Tetrahydrofolate. Reaction R00943. No gene is listed for this step.

Isoleucine biosynthesis, pyruvate => 2-oxobutanoate (module M00535, partly present):
(1) Pyruvate <=> (R)-2-Methylmalate. Reaction R07399. No gene is listed for this step.
(2) (R)-2-Methylmalate <=> 2-Methylmaleate. (R)-2-Methylmalate <=> 2-Methylmaleate + H2O (R03896, EC 4.2.1.35). Catalysed by 3-isopropylmalate/(R)-2-methylmalate dehydratase large subunit: Mmol_0971; 3-isopropylmalate/(R)-2-methylmalate dehydratase small subunit: Mmol_0973.
(3) 2-Methylmaleate <=> D-erythro-3-Methylmalate. 2-Methylmaleate + H2O <=> D-erythro-3-Methylmalate (R03898, EC 4.2.1.35). Catalysed by 3-isopropylmalate/(R)-2-methylmalate dehydratase large subunit: Mmol_0971; 3-isopropylmalate/(R)-2-methylmalate dehydratase small subunit: Mmol_0973.
(4) D-erythro-3-Methylmalate <=> 2-Oxobutanoate. 2-Oxobutanoate + CO2 + NADH + H+ <=> D-erythro-3-Methylmalate + NAD+ (R00994, EC 1.1.1.85). Catalysed by 3-isopropylmalate dehydrogenase: Mmol_0974.

Thiamine salvage pathway, HMP/HET => TMP (module M00899, partly present):
(1) 5-(2-Hydroxyethyl)-4-methylthiazole <=> 4-Methyl-5-(2-phosphooxyethyl)thiazole. Reaction R04448. No gene is listed for this step.
(2) New starting compound: 4-Amino-5-hydroxymethyl-2-methylpyrimidine <=> 4-Amino-2-methyl-5-(phosphooxymethyl)pyrimidine. ATP + 4-Amino-5-hydroxymethyl-2-methylpyrimidine <=> ADP + 4-Amino-2-methyl-5-(phosphooxymethyl)pyrimidine (R03471, EC 2.7.1.49). Catalysed by hydroxymethylpyrimidine/phosphomethylpyrimidine kinase: Mmol_2312.
(3) 4-Amino-2-methyl-5-(phosphooxymethyl)pyrimidine <=> 4-Amino-5-hydroxymethyl-2-methylpyrimidine diphosphate. Reaction R04509 (Mmol_2312), as in step 7 of module M00895.
(4) 4-Amino-5-hydroxymethyl-2-methylpyrimidine diphosphate + 4-Methyl-5-(2-phosphooxyethyl)thiazole <=> Thiamin monophosphate. 4-Amino-5-hydroxymethyl-2-methylpyrimidine diphosphate + 4-Methyl-5-(2-phosphooxyethyl)thiazole <=> Diphosphate + Thiamin monophosphate (R03223, EC 2.5.1.3). Catalysed by thiamine-phosphate pyrophosphorylase: Mmol_2311.

Serine biosynthesis, glycerate-3P => serine (module M00020, partly present):
(1) 3-Phospho-D-glycerate <=> 3-Phosphonooxypyruvate. Reaction R01513. No gene is listed for this step.
(2) 3-Phosphonooxypyruvate <=> O-Phospho-L-serine. O-Phospho-L-serine + 2-Oxoglutarate <=> 3-Phosphonooxypyruvate + L-Glutamate (R04173, EC 2.6.1.52). Catalysed by phosphoserine aminotransferase: Mmol_0990.
(3) O-Phospho-L-serine <=> L-Serine. O-Phospho-L-serine + H2O <=> L-Serine + Orthophosphate (R00582, EC 3.1.3.3). Catalysed by phosphoserine phosphatase: Mmol_0675.

C10-C20 isoprenoid biosynthesis, bacteria (module M00364, partly present):
(1) Dimethylallyl diphosphate + Isopentenyl diphosphate <=> Geranyl diphosphate. Dimethylallyl diphosphate + Isopentenyl diphosphate <=> Diphosphate + Geranyl diphosphate (R01658, EC 2.5.1.1). Catalysed by farnesyl diphosphate synthase: Mmol_0605.
(2) Geranyl diphosphate + Isopentenyl diphosphate <=> trans,trans-Farnesyl diphosphate. Geranyl diphosphate + Isopentenyl diphosphate <=> Diphosphate + trans,trans-Farnesyl diphosphate (R02003, EC 2.5.1.10). Catalysed by farnesyl diphosphate synthase: Mmol_0605.
(3) trans,trans-Farnesyl diphosphate + Isopentenyl diphosphate <=> Geranylgeranyl diphosphate. Reaction R02061. No gene is listed for this step.

Polyamine biosynthesis, arginine => agmatine => putrescine => spermidine (module M00133, partly present):
(1) L-Arginine <=> Agmatine. L-Arginine <=> Agmatine + CO2 (R00566, EC 4.1.1.19). Catalysed by arginine decarboxylase: Mmol_1529.
(2) Agmatine <=> Putrescine. Reaction R01157. No gene is listed for this step.
(3) New starting compound: S-Adenosyl-L-methionine <=> S-Adenosylmethioninamine. Reaction R00178. No gene is listed for this step.
(4) S-Adenosylmethioninamine + Putrescine <=> Spermidine. S-Adenosylmethioninamine + Putrescine <=> 5'-Methylthioadenosine + Spermidine (R01920, EC 2.5.1.16). Catalysed by spermidine synthase: Mmol_1301.

Glycogen degradation, glycogen => glucose-6P (module M00855, partly present):
(1) Starch <=> D-Glucose 1-phosphate. Starch + Orthophosphate <=> Amylose + D-Glucose 1-phosphate (R02111, EC 2.4.1.1). Catalysed by glycogen phosphorylase: Mmol_1618; 4-alpha-glucanotransferase: Mmol_0831.
(2) D-Glucose 1-phosphate <=> D-Glucose 6-phosphate (R08639, EC 5.4.2.2). Catalysed by phosphoglucomutase: Mmol_1563.

Guanine ribonucleotide degradation, GMP => Urate (module M00959, partly present):
(1) GMP <=> Guanosine. GMP + H2O <=> Guanosine + Orthophosphate (R01227, EC 3.1.3.5). Catalysed by 5'/3'-nucleotidase: Mmol_0739.
(2) Guanosine <=> Guanine. Guanosine + Orthophosphate <=> Guanine + alpha-D-Ribose 1-phosphate (R02147, EC 2.4.2.1). Catalysed by purine-nucleoside/S-methyl-5'-thioadenosine phosphorylase / adenosine deaminase: Mmol_0879; purine/pyrimidine-nucleoside phosphorylase: Mmol_0969.
(3) Guanine <=> Xanthine. Reaction R01676. No gene is listed for this step.
(4) Xanthine <=> Urate. Reaction R02103 or R02107. No gene is listed for this step.

GDP-DDmanHep biosynthesis, sedoheptulose-7P => GDP-DDmanHep (module M01028, partly present):
(1) Sedoheptulose 7-phosphate <=> D-glycero-alpha-D-manno-Heptose 7-phosphate (R09769, EC 5.3.1.28). Catalysed by D-sedoheptulose 7-phosphate isomerase: Mmol_1717.
(2) D-glycero-alpha-D-manno-Heptose 7-phosphate <=> D-glycero-alpha-D-manno-Heptose 1,7-bisphosphate. Reaction R09770. No gene is listed for this step.
(3) D-glycero-alpha-D-manno-Heptose 1,7-bisphosphate <=> D-glycero-alpha-D-manno-Heptose 1-phosphate. D-glycero-alpha-D-manno-Heptose 1,7-bisphosphate + H2O <=> D-glycero-alpha-D-manno-Heptose 1-phosphate + Orthophosphate (R09771, EC 3.1.3.83). Catalysed by D-glycero-D-manno-heptose 1,7-bisphosphate phosphatase: Mmol_1875.
(4) D-glycero-alpha-D-manno-Heptose 1-phosphate <=> GDP-D-glycero-alpha-D-manno-heptose. Reaction R09772. No gene is listed for this step.

UDP-QuiNAc biosynthesis, UDP-GlcNAc => UDP-QuiNAc (module M01009, partly present):
(1) UDP-N-acetyl-alpha-D-glucosamine <=> UDP-2-acetamido-4-dehydro-2,6-dideoxyglucose. Reaction R10266. No gene is listed for this step.
(2) UDP-2-acetamido-4-dehydro-2,6-dideoxyglucose <=> UDP-2-acetamido-2,6-dideoxy-alpha-D-glucose. UDP-2-acetamido-4-dehydro-2,6-dideoxyglucose + NADPH + H+ <=> UDP-2-acetamido-2,6-dideoxy-alpha-D-glucose + NADP+ (R12556, EC 1.1.1.426). Catalysed by UDP-N-acetyl-alpha-D-quinovosamine dehydrogenase: Mmol_1037. Alternatively: UDP-2-acetamido-4-dehydro-2,6-dideoxyglucose + NADH + H+ <=> UDP-2-acetamido-2,6-dideoxy-alpha-D-glucose + NAD+ (R12760, EC 1.1.1.426). Catalysed by UDP-N-acetyl-alpha-D-quinovosamine dehydrogenase: Mmol_1037.

Further reactions:
- L-erythro-3-Methylmalyl-CoA <=> 2-Methylfumaryl-CoA. L-erythro-3-Methylmalyl-CoA <=> 2-Methylfumaryl-CoA + H2O (R05076, EC 4.2.1.148). Catalysed by 2-methylfumaryl-CoA hydratase: Mmol_0752.
- 2-Hydroxymuconate <=> gamma-Oxalocrotonate (R03966, EC 5.3.2.6). Catalysed by 4-oxalocrotonate tautomerase: Mmol_0773.
- 2-Hydroxy-5-methyl-cis,cis-muconate <=> 2-Oxo-5-methyl-cis-muconate (R05389, EC 5.3.2.6). Catalysed by 4-oxalocrotonate tautomerase: Mmol_0773.
- 2-Oxoglutarate <=> L-Glutamate. L-Glutamate + NADP+ + H2O <=> 2-Oxoglutarate + Ammonia + NADPH + H+ (R00248, EC 1.4.1.13). Catalysed by glutamate synthase (NADPH) large chain: Mmol_2309; glutamate synthase (NADPH) small chain: Mmol_2308.
- 5'-Methylthioadenosine <=> S-Methyl-5-thio-D-ribose 1-phosphate. 5'-Methylthioadenosine + Orthophosphate <=> Adenine + S-Methyl-5-thio-D-ribose 1-phosphate (R01402, EC 2.4.2.28). Catalysed by purine-nucleoside/S-methyl-5'-thioadenosine phosphorylase / adenosine deaminase: Mmol_0879.
- S-Methyl-5-thio-D-ribose 1-phosphate <=> S-Methyl-5-thio-D-ribulose 1-phosphate (R04420, EC 5.3.1.23). Catalysed by methylthioribose-1-phosphate isomerase: Mmol_1555.
- Cobyrinate <=> Cob(II)yrinate a,c diamide. Cobyrinate + 2 L-Glutamine + 2 ATP + 2 H2O <=> Cob(II)yrinate a,c diamide + 2 L-Glutamate + 2 ADP + 2 Orthophosphate (R05815, EC 6.3.5.11). Catalysed by cobyrinic acid a,c-diamide synthase: Mmol_0277.
- Geranylgeranyl diphosphate <=> Prephytoene diphosphate. 2 Geranylgeranyl diphosphate <=> Diphosphate + Prephytoene diphosphate (R02065, EC 2.5.1.32). Catalysed by 15-cis-phytoene synthase: Mmol_1177.
- Prephytoene diphosphate <=> 15-cis-Phytoene. Prephytoene diphosphate <=> Diphosphate + 15-cis-Phytoene (R04218, EC 2.5.1.32). Catalysed by 15-cis-phytoene synthase: Mmol_1177.
- Hydrogenobyrinate <=> Hydrogenobyrinate a,c diamide. Hydrogenobyrinate + 2 L-Glutamine + 2 ATP + 2 H2O <=> Hydrogenobyrinate a,c diamide + 2 Orthophosphate + 2 L-Glutamate + 2 ADP (R05224, EC 6.3.5.9). Catalysed by cobyrinic acid a,c-diamide synthase: Mmol_0277.
- Hydrogenobyrinate a,c diamide <=> Cob(II)yrinate a,c diamide. Hydrogenobyrinate a,c diamide + Cobalt ion + ATP + H2O <=> Cob(II)yrinate a,c diamide + Orthophosphate + ADP + H+ (R05227, EC 6.6.1.2). Catalysed by cobaltochelatase CobN: Mmol_0276.
- 2-Phosphoglycolate <=> Glycolate. 2-Phosphoglycolate + H2O <=> Glycolate + Orthophosphate (R01334, EC 3.1.3.18). Catalysed by phosphoglycolate phosphatase: Mmol_0823, Mmol_2238.
- Glycolate + Oxygen <=> Glyoxylate + Hydrogen peroxide (R00475, EC 1.1.3.15). Catalysed by glycolate dehydrogenase iron-sulfur subunit: Mmol_0440.
- Glycine <=> Ammonia. Glycine + Tetrahydrofolate + NAD+ <=> 5,10-Methylenetetrahydrofolate + Ammonia + CO2 + NADH + H+ (R01221, EC 1.4.1.27). Catalysed by dihydrolipoyl dehydrogenase: Mmol_0656; glycine cleavage system H protein: Mmol_2202.
- Uridine <=> alpha-D-Ribose 1-phosphate. Uridine + Orthophosphate <=> Uracil + alpha-D-Ribose 1-phosphate (R01876, EC 2.4.2.2). Catalysed by purine/pyrimidine-nucleoside phosphorylase: Mmol_0969.
- D-Ribulose 1-phosphate <=> Glycerone phosphate. D-Ribulose 1-phosphate <=> Glycerone phosphate + Glycolaldehyde (R12696, EC 4.1.2.17). Catalysed by L-fuculose-phosphate aldolase: Mmol_1554.
- Demethylmenaquinol <=> Menaquinol. Demethylmenaquinol + S-Adenosyl-L-methionine <=> Menaquinol + S-Adenosyl-L-homocysteine (R09736, EC 2.1.1.163). Catalysed by demethylmenaquinone methyltransferase / 2-methoxy-6-polyprenyl-1,4-benzoquinol methylase: Mmol_1817.
- UDP-glucose <=> UDP-glucuronate. UDP-glucose + H2O + 2 NAD+ <=> UDP-glucuronate + 2 NADH + 2 H+ (R00286, EC 1.1.1.22). Catalysed by UDPglucose 6-dehydrogenase: Mmol_1785.
- trans-Cinnamate <=> cis-3-(3-Carboxyethenyl)-3,5-cyclohexadiene-1,2-diol. trans-Cinnamate + Oxygen + NADH + H+ <=> cis-3-(3-Carboxyethenyl)-3,5-cyclohexadiene-1,2-diol + NAD+ (R06783, EC 1.14.12.19). Catalysed by 3-phenylpropionate/trans-cinnamate dioxygenase ferredoxin component: Mmol_1123.
- Coproporphyrin III <=> Fe-coproporphyrin III. Fe-coproporphyrin III + 2 H+ <=> Coproporphyrin III + Fe2+ (R11329, EC 4.99.1.9). Catalysed by protoporphyrin/coproporphyrin ferrochelatase: Mmol_1715.
- L-Leucine <=> 4-Methyl-2-oxopentanoate. L-Leucine + 2-Oxoglutarate <=> 4-Methyl-2-oxopentanoate + L-Glutamate (R01090, EC 2.6.1.42). Catalysed by branched-chain amino acid aminotransferase: Mmol_1879.
- Oxaloacetate <=> L-Aspartate. L-Aspartate + 2-Oxoglutarate <=> Oxaloacetate + L-Glutamate (R00355, EC 2.6.1.1). Catalysed by aspartate aminotransferase: Mmol_1188.
- Pyruvate <=> L-Alanine. L-Alanine + 2-Oxoglutarate <=> Pyruvate + L-Glutamate (R00258, EC 2.6.1.2). Catalysed by alanine-synthesizing transaminase: Mmol_1534.
